draftMeliloti (diCenzo-GC/Tn-Core): Peptidoglycan biosynthesis
Organism: an organism or community that the file does not name
7 reactions and 7 genes.
The model file names no subsystems; reactions are grouped by the subsystem or pathway that their identifiers have in BiGG, VMH, KEGG or MetaCyc, so a group may be only a fragment of its pathway.

1. UDP N acetylmuramoyl L alanyl D glutamate L lysine gamma ligase ADP forming, EC 6.3.2.7
   ATP + L-Lysine + UDP-N-acetylmuramoyl-L-alanyl-D-glutamate ⇌ H+ + ADP + Phosphate + UDP-N-acetylmuramoyl-L-alanyl-D-glutamyl-L-lysine  (cytosol)
   Genes: smc02594 or smc03974
   Note: PROTEIN_ASSOCIATION:(smc02594 or smc03974)

2. Undecaprenyl-diphosphate phosphohydrolase, EC 3.6.1.27
   H2O + Bactoprenyl diphosphate → 2 H+ + Phosphate + Undecaprenylphosphate  (cytosol)
   Genes: smc00408
   Note: PROTEIN_ASSOCIATION:smc00408

3. UDPMurAcoyl L Ala D gamma Glu L Lys D Ala D Ala undecaprenyl phosphate phospho N acetylmuramoyl pentapeptide transferase, EC 2.7.8.13
   Undecaprenylphosphate + UDPMurAc(oyl-L-Ala-D-gamma-Glu-L-Lys-D-Ala-D-Ala) ⇌ UMP + MurAc(oyl-L-Ala-D-gamma-Glu-L-Lys-D-Ala-D-Ala)-diphospho- undecaprenol  (cytosol)
   Genes: smc01863
   Note: PROTEIN_ASSOCIATION:smc01863

4. UDP N acetylmuramoyl L alanyl gamma D glutamyl meso 2 6 diaminopimeloyl D alanyl D alanine undecaprenyl phosphate phospho N acetylmuramoyl pentapeptide transferase, EC 2.7.8.13
   Undecaprenylphosphate + UDP-N-acetylmuramoyl-L-alanyl-D-glutamyl-6-carboxy-L-lysyl-D-alanyl- D-alanine ⇌ Undecaprenyl-diphospho-N-acetylmuramoyl-L-alanyl-D-glutamyl-meso-2-6-diaminopimeloyl-D-alanyl-D-alanine + UMP  (cytosol)
   Genes: smc01863
   Note: PROTEIN_ASSOCIATION:smc01863

5. UDP N acetyl D glucosamine undecaprenyl diphospho N acetylmuramoyl L alanyl gamma D glutamyl meso 2 6 diaminopimeloyl D alanyl D alanine 4 beta N acetylglucosaminlytransferase, EC 2.4.1.227
   UDP-N-acetylglucosamine + Undecaprenyl-diphospho-N-acetylmuramoyl-L-alanyl-D-glutamyl-meso-2-6-diaminopimeloyl-D-alanyl-D-alanine ⇌ UDP + Undecaprenyl-diphospho-N-acetylmuramoyl--N-acetylglucosamine-L-ala-D-glu-meso-2-6-diaminopimeloyl-D-ala-D-ala  (cytosol)
   Genes: smc01866
   Note: PROTEIN_ASSOCIATION:smc01866

6. UDP N acetyl D glucosamine N acetyl alpha D muramyloyl L Ala gamma D Glu L Lys D Ala D Ala diphosphoundecaprenol 4 beta N acetylglucosaminlytransferase, EC 2.4.1.227
   UDP-N-acetylglucosamine + MurAc(oyl-L-Ala-D-gamma-Glu-L-Lys-D-Ala-D-Ala)-diphospho- undecaprenol ⇌ UDP + Undecaprenyl-diphospho-N-acetylmuramoyl-(N-acetylglucosamine)-L-alanyl-gamma-D-glutamyl-L-lysyl-D-alanyl-D-alanine  (cytosol)
   Genes: smc01866
   Note: PROTEIN_ASSOCIATION:smc01866

7. Undecaprenyl diphospho N acetylmuramoyl N acetylglucosamine L alanyl gamma D glutamyl L lysyl D alanyl D alanine ammonia ligase ADP forming, EC 6.3.5.-
   ATP + NH3 + Undecaprenyl-diphospho-N-acetylmuramoyl-(N-acetylglucosamine)-L-alanyl-gamma-D-glutamyl-L-lysyl-D-alanyl-D-alanine → H+ + ADP + Phosphate + Undecaprenyl-diphospho-N-acetylmuramoyl-(N-acetylglucosamine)-L-alanyl-D-isoglutaminyl-L-lysyl-D-alanyl-D-alanine  (cytosol)
   Genes: smc00948 or smc02613
   Note: PROTEIN_ASSOCIATION:(smc00948 or smc02613)

Genes: smc01866, smc01863, smc02594, smc03974, smc00948, smc02613, smc00408